Fatty Acid Metabolism in an organism or community that the file does not name
Subsystem of NceranaePA08_1199 (maureencarey/paradigm), a genome-scale metabolic model of an organism or community that the file does not name. It holds 11 reactions and 2 genes.
The model file names no subsystems; reactions are grouped by the subsystem or pathway that their identifiers have in BiGG, VMH, KEGG or MetaCyc, so a group may be only a fragment of its pathway.

reaction | equation | compartment | EC | gene rule | PMID
Coniferonic acid:CoA ligase (AMP-forming) | ATP + Coniferonic acid (18:4(5Z,9Z,12Z,15Z)) + CoA → AMP + Coniferonyl-coa + H+ + Diphosphate | cytoplasm | - | AAJ76_700015829-t41_1-p1 | -
Fatty acid  CoA ligase  tetradecenoate | ATP + CoA + Tetradecenoate (n-C14:1) → AMP + Diphosphate + Tetradecenoyl-CoA (n-C14:1CoA) | cytoplasm | 6.2.1.3 | AAJ76_700015829-t41_1-p1 | -
Pinolenic acid:CoA ligase (AMP-forming) | ATP + CoA + Pinolenic acid (18:3(5Z,9Z,12Z)) → AMP + Pinolenyl-coa + Diphosphate | cytoplasm | - | AAJ76_700015829-t41_1-p1 | -
Long-Chain-Fatty-Acid Coenzyme A Ligase | ATP + CoA + Dodecanoate (n-C12:0) → AMP + Dodecanoyl-CoA (n-C12:0CoA) + Diphosphate | cytoplasm | - | - | -
Hexanoyl-CoA:acetyl-CoA C-acyltransferase | 3-Oxooctanoyl-CoA + CoA → Acetyl-CoA + Hexanoyl-CoA (n-C6:0CoA) | cytoplasm | 2.3.1.9 | AAJ76_600069452-t41_1-p1 | -
Butanoyl-CoA:acetyl-CoA C-butanoyltransferase | 3-Oxohexanoyl-CoA + CoA → Acetyl-CoA + Butanoyl-CoA | cytoplasm | 2.3.1.16, 2.3.1.9 | AAJ76_600069452-t41_1-p1 | -
Acetyl CoA acyltransferase  tetradecanoyl CoA   peroxisomal | 3-Oxohexadecanoyl-CoA + CoA → Acetyl-CoA + Tetradecanoyl-CoA (n-C14:0CoA) | cytoplasm | 2.3.1.16, 2.3.1.155, 2.3.1.9 | AAJ76_600069452-t41_1-p1 | -
Acetyl CoA acyltransferase  tetracosanoyl CoA   peroxisomal | 3 Oxohexacosyl CoA + CoA → Acetyl-CoA + Tetracosanoyl CoA n C240CoA | cytoplasm | - | AAJ76_600069452-t41_1-p1 | -
Acetyl CoA C acetyltransferase  octanoyl CoA   peroxisomal | 3-Oxodecanoyl-CoA + CoA → Acetyl-CoA + Octanoyl-CoA (n-C8:0CoA) | cytoplasm | 2.3.1.16, 2.3.1.9 | AAJ76_600069452-t41_1-p1 | -
Acetyl CoA C acyltransferase  decanoyl CoA   peroxisomal | 3-Oxododecanoyl-CoA + CoA → Acetyl-CoA + Decanoyl-CoA (n-C10:0CoA) | cytoplasm | 2.3.1.9 | AAJ76_600069452-t41_1-p1 | -
Acetyl CoA C acetyltransferase  dodecanoyl   peroxisomal | 3-Oxotetradecanoyl-CoA + CoA → Acetyl-CoA + Dodecanoyl-CoA (n-C12:0CoA) | cytoplasm | 2.3.1.16, 2.3.1.9 | AAJ76_600069452-t41_1-p1 | -

Genes: AAJ76_700015829-t41_1-p1, AAJ76_600069452-t41_1-p1